One subsystem of pathway_annotated_M_model (cdalldorf/coralme), a genome-scale metabolic model of an organism or community that the file does not name: 14 reactions and 16 genes.
The model file names no subsystems; reactions are grouped by the subsystem or pathway that their identifiers have in BiGG, VMH, KEGG or MetaCyc, so a group may be only a fragment of its pathway.

1. Sedoheptulose 7-phosphate isomerase, EC 5.3.1.28
   Sedoheptulose 7-phosphate -> D-Glycero-D-manno-heptose 7-phosphate  (cytosol)
   Genes: G_PA14_57500 [NCTC13359_05524]

2. D-glycero-D-manno-heptose 7-phosphate kinase, EC 2.7.1.167, 2.7.7.70
   ATP + D-Glycero-D-manno-heptose 7-phosphate -> ADP + D-Glycero-D-manno-heptose 1,7-bisphosphate + H+  (cytosol)
   Genes: G_PA14_66060 [NCTC13359_06292]

3. D-glycero-D-manno-heptose 1,7-bisphosphate phosphatase, EC 3.1.3.82, 3.1.3.83
   D-Glycero-D-manno-heptose 1,7-bisphosphate + H2O -> D-Glycero-D-manno-heptose 1-phosphate + Phosphate  (cytosol)
   Genes: G_PA14_00070 [NCTC13359_00373]

4. D-glycero-D-manno-hepose 1-phosphate adenyltransferase, EC 2.7.7.70, 2.7.1.167
   ATP + D-Glycero-D-manno-heptose 1-phosphate + H+ -> ADP-D-glycero-D-manno-heptose + Diphosphate  (cytosol)
   Genes: G_PA14_66060 [NCTC13359_06292]

5. ADP-D-glycero-D-manno-heptose epimerase, EC 5.1.3.20
   ADP-D-glycero-D-manno-heptose -> ADP-L-glycero-D-manno-heptose  (cytosol)
   Genes: G_PA14_20890 [NCTC13359_02137]

6. Undecaprenyl phosphate transport (cytoplasm to periplasm)
   Undecaprenyl phosphate [periplasm] -> Undecaprenyl phosphate [cytosol]

7. UDP-3-O-acetylglucosamine deacetylase, EC 3.5.1.108
   PA_u3aga + H2O -> UDP-3-O-(3-hydroxytetradecanoyl)-D-glucosamine + Acetate  (cytosol)
   Genes: G_PA14_57260 [NCTC13359_05502]

8. UDP-3-O-(3-hydroxymyristoyl)glucosamine acyltransferase, EC 2.3.1.191
   (R)-3-Hydroxytetradecanoyl-[acyl-carrier protein] + UDP-3-O-(3-hydroxytetradecanoyl)-D-glucosamine -> Acyl carrier protein + UDP-2,3-bis(3-hydroxytetradecanoyl)glucosamine + H+  (cytosol)
   Genes: G_PA14_17180 [NCTC13359_01836]

9. Lipid A disaccaride synthase, EC 2.4.1.182
   2,3-Bis(3-hydroxytetradecanoyl)-beta-D-glucosaminyl 1-phosphate + UDP-2,3-bis(3-hydroxytetradecanoyl)glucosamine -> Lipid A Disaccharide + H+ + UDP  (cytosol)
   Genes: G_PA14_17220 [NCTC13359_01839]

10. UDP-sugar hydrolase, EC 3.6.1.54
   UDP-2,3-bis(3-hydroxytetradecanoyl)glucosamine + H2O -> 2,3-Bis(3-hydroxytetradecanoyl)-beta-D-glucosaminyl 1-phosphate + 2 H+ + UMP  (cytosol)
   Genes: G_PA14_41400 [NCTC13359_04185]

11. 3-deoxy -D-manno-octulosonic -acid 8-phosphate synthase, EC 2.5.1.55
   D-Arabinose 5-phosphate + H2O + Phosphoenolpyruvate -> 3-Deoxy-D-manno-octulosonate 8-phosphate + Phosphate  (cytosol)
   Genes: G_PA14_17310 [NCTC13359_01846]

12. 3-deoxy-manno-octulosonate-8-phosphatase, EC 3.1.3.45
   H2O + 3-Deoxy-D-manno-octulosonate 8-phosphate -> 3-Deoxy-D-manno-2-octulosonate + Phosphate  (cytosol)
   Genes: G_PA14_57900 [NCTC13359_05558]

13. 3-deoxy-manno-octulosonate cytidylyltransferase, EC 2.7.7.38
   CTP + 3-Deoxy-D-manno-2-octulosonate -> CMP-3-deoxy-D-manno-octulosonate + Diphosphate  (cytosol)
   Genes: G_PA14_25530 [NCTC13359_02562]

14. KDO(2)-lipid IV A transport via ABC system (periplasm to extracellular), EC 3.6.3.-
   Pseudomonas aeruginosa KDO2-lipidA [periplasm] + ATP [cytosol] + H2O [cytosol] -> Pseudomonas aeruginosa KDO2-lipidA [extracellular space] + ADP [cytosol] + H+ [cytosol] + Phosphate [cytosol]
   Genes: G_PA14_14510 [NCTC13359_01593] and G_PA14_14500 [NCTC13359_01592] and G_PA14_57930 [NCTC13359_05561] and G_PA14_57920 [NCTC13359_05560] and G_PA14_07770 [NCTC13359_00989]

Genes: G_PA14_20890, G_PA14_66060, G_PA14_00070, G_PA14_17220, G_PA14_57500, G_PA14_17180, G_PA14_57260, G_PA14_41400, G_PA14_17310, G_PA14_57900, G_PA14_25530, G_PA14_14510, G_PA14_14500, G_PA14_57930, G_PA14_57920, G_PA14_07770

Subsystem: Lipopolysaccharide Biosynthesis / Recycling